# Glyoxylate and dicarboxylate metabolism - Acidovorax carolinensis P4
KEGG pathway acip00630
Organism: Acidovorax carolinensis P4 (Prokaryotes > Bacteria > Betaproteobacteria > Acidovorax)
The steps and any description are KEGG's general ones. This genome's genes are matched to them by orthology.
Class: Metabolism > Carbohydrate metabolism

## Glyoxylate cycle (module M00012, complete in this genome)
1) Acetyl-CoA + Oxaloacetate <=> Citrate. Citrate + CoA <=> Acetyl-CoA + H2O + Oxaloacetate (R00351, EC 2.3.3.1). Catalysed by citrate synthase: CBP36_20365, CBP36_20440, CBP36_06715, CBP36_20900.
2) Citrate <=> cis-Aconitate. Citrate <=> cis-Aconitate + H2O (R01325, EC 4.2.1.3). Catalysed by aconitate hydratase: acnA (CBP36_05185); aconitate hydratase 2 / 2-methylisocitrate dehydratase: CBP36_06765.
3) cis-Aconitate <=> Isocitrate. Isocitrate <=> cis-Aconitate + H2O (R01900, EC 4.2.1.3). Catalysed by aconitate hydratase: acnA; aconitate hydratase 2 / 2-methylisocitrate dehydratase: CBP36_06765.
4) Isocitrate => Glyoxylate. Isocitrate <=> Succinate + Glyoxylate (R00479, EC 4.1.3.1). Catalysed by isocitrate/methylisocitrate lyase: CBP36_11045.
5) Acetyl-CoA + Glyoxylate <=> (S)-Malate. (S)-Malate + CoA <=> Acetyl-CoA + H2O + Glyoxylate (R00472, EC 2.3.3.9). Catalysed by malate synthase: CBP36_17750.
6) (S)-Malate <=> Oxaloacetate. (S)-Malate + NAD+ <=> Oxaloacetate + NADH + H+ (R00342, EC 1.1.1.37). Catalysed by malate dehydrogenase: CBP36_06750.

## Propanoyl-CoA metabolism, propanoyl-CoA => succinyl-CoA (module M00741, partly present)
1) Propanoyl-CoA => (S)-Methylmalonyl-CoA. ATP + Propanoyl-CoA + HCO3- <=> ADP + Orthophosphate + (S)-Methylmalonyl-CoA (R01859, EC 6.4.1.3). Catalysed by propionyl-CoA carboxylase alpha subunit: CBP36_09415; propionyl-CoA carboxylase beta subunit: CBP36_09410.
2) (S)-Methylmalonyl-CoA => (R)-Methylmalonyl-CoA. Reaction R02765. No gene is listed for this step.
3) (R)-Methylmalonyl-CoA <=> Succinyl-CoA (R00833, EC 5.4.99.2). Catalysed by methylmalonyl-CoA mutase: CBP36_09400.

## Further reactions
- Acetyl-CoA => Acetoacetyl-CoA. 2 Acetyl-CoA <=> CoA + Acetoacetyl-CoA (R00238, EC 2.3.1.16, 2.3.1.9). Catalysed by acetyl-CoA C-acetyltransferase: CBP36_00145, CBP36_12460, CBP36_09305, CBP36_11565, CBP36_00630, CBP36_10650, CBP36_16290.
- Acetoacetyl-CoA => (R)-3-Hydroxybutanoyl-CoA. (R)-3-Hydroxybutanoyl-CoA + NADP+ <=> Acetoacetyl-CoA + NADPH + H+ (R01977, EC 1.1.1.36). Catalysed by acetoacetyl-CoA reductase: CBP36_09320.
- (R)-3-Hydroxybutanoyl-CoA => Crotonoyl-CoA. (R)-3-Hydroxybutanoyl-CoA <=> Crotonoyl-CoA + H2O (R03027, EC 4.2.1.55). Catalysed by 3-hydroxybutyryl-CoA dehydratase: CBP36_00395.
- 2-Phosphoglycolate => Glycolate. 2-Phosphoglycolate + H2O <=> Glycolate + Orthophosphate (R01334, EC 3.1.3.18). Catalysed by phosphoglycolate phosphatase: CBP36_17320, CBP36_14425.
- Glycolate + Oxygen <=> Glyoxylate + Hydrogen peroxide (R00475, EC 1.1.3.15). Catalysed by glycolate dehydrogenase FAD-linked subunit: CBP36_02155; glycolate dehydrogenase FAD-binding subunit: CBP36_00970; glycolate dehydrogenase iron-sulfur subunit: CBP36_00980.
- Hydrogen peroxide => Oxygen. 2 Hydrogen peroxide <=> Oxygen + 2 H2O (R00009, EC 1.11.1.6). Catalysed by catalase: CBP36_14495.
- Glycine => L-Serine. 5,10-Methylenetetrahydrofolate + Glycine + H2O <=> Tetrahydrofolate + L-Serine (R00945, EC 2.1.2.1). Catalysed by glycine hydroxymethyltransferase: glyA (CBP36_13080).
- Hydroxypyruvate => D-Glycerate. D-Glycerate + NAD+ <=> Hydroxypyruvate + NADH + H+ (R01388, EC 1.1.1.81). Catalysed by glyoxylate/hydroxypyruvate/2-ketogluconate reductase: CBP36_08645; glyoxylate/hydroxypyruvate reductase: CBP36_16220.
- Hydroxypyruvate => D-Glycerate. D-Glycerate + NADP+ <=> Hydroxypyruvate + NADPH + H+ (R01392, EC 1.1.1.79, 1.1.1.81). Catalysed by glyoxylate/hydroxypyruvate/2-ketogluconate reductase: CBP36_08645; glyoxylate/hydroxypyruvate reductase: CBP36_16220.
- Glycine => Ammonia. Glycine + Tetrahydrofolate + NAD+ <=> 5,10-Methylenetetrahydrofolate + Ammonia + CO2 + NADH + H+ (R01221, EC 1.4.1.27). Catalysed by glycine cleavage system P protein (glycine dehydrogenase): CBP36_10610; dihydrolipoyl dehydrogenase: CBP36_09805, CBP36_08825, CBP36_10210; glycine cleavage system T protein (aminomethyltransferase): gcvT (CBP36_10600); glycine cleavage system H protein: CBP36_10605.
- Formate <=> CO2. Formate + NAD+ <=> H+ + CO2 + NADH (R00519, EC 1.17.1.9). Catalysed by formate dehydrogenase major subunit: CBP36_04715, CBP36_04745; formate dehydrogenase iron-sulfur subunit: CBP36_04750; formate dehydrogenase subunit gamma: CBP36_04760; formate dehydrogenase beta subunit: CBP36_04710.
- Glycolate <=> Glyoxylate. Glycolate + NADP+ <=> Glyoxylate + NADPH + H+ (R00465, EC 1.1.1.79). Catalysed by glyoxylate/hydroxypyruvate/2-ketogluconate reductase: CBP36_08645; glyoxylate/hydroxypyruvate reductase: CBP36_16220.
- Glycolate => Glyoxylate. Glycolate + Acceptor <=> Glyoxylate + Reduced acceptor (R00476, EC 1.1.99.14). Catalysed by glycolate dehydrogenase FAD-linked subunit: CBP36_02155; glycolate dehydrogenase FAD-binding subunit: CBP36_00970; glycolate dehydrogenase iron-sulfur subunit: CBP36_00980.
- L-Glutamate => L-Glutamine. ATP + L-Glutamate + Ammonia <=> ADP + Orthophosphate + L-Glutamine (R00253, EC 6.3.1.2). Catalysed by glutamine synthetase: CBP36_13180.
- D-Glycerate <=> 2-Hydroxy-3-oxopropanoate. D-Glycerate + NAD+ <=> 2-Hydroxy-3-oxopropanoate + NADH + H+ (R01745, EC 1.1.1.60). Catalysed by 2-hydroxy-3-oxopropionate reductase: CBP36_14625.
- D-Glycerate <=> 2-Hydroxy-3-oxopropanoate. D-Glycerate + NADP+ <=> 2-Hydroxy-3-oxopropanoate + NADPH + H+ (R01747, EC 1.1.1.60). Catalysed by 2-hydroxy-3-oxopropionate reductase: CBP36_14625.
- D-Glycerate => 2-Phospho-D-glycerate. D-Glycerate + ATP <=> 2-Phospho-D-glycerate + ADP (R08572, EC 2.7.1.165). Catalysed by glycerate 2-kinase: CBP36_04995, CBP36_10845.
- Acetate => Acetyl-CoA. ATP + Acetate + CoA <=> AMP + Diphosphate + Acetyl-CoA (R00235, EC 6.2.1.1). Catalysed by acetyl-CoA synthetase: CBP36_08105.
- 4-Hydroxy-2-oxoglutarate <=> Pyruvate + Glyoxylate (R00470, EC 4.1.3.42). Catalysed by 2-dehydro-3-deoxyphosphogluconate aldolase / (4S)-4-hydroxy-2-oxoglutarate aldolase: CBP36_03715.
- N-Formylderivatives => Formate. 10-Formyltetrahydrofolate + H2O <=> Formate + Tetrahydrofolate (R00944, EC 3.5.1.10). Catalysed by formyltetrahydrofolate deformylase: CBP36_02165.
- N-Formylderivatives => Formate. L-Formylkynurenine + H2O <=> Formate + L-Kynurenine (R01959, EC 3.5.1.9). Catalysed by arylformamidase: CBP36_05210.
- meso-Tartaric acid <=> 2-Hydroxy-3-oxosuccinate. meso-Tartaric acid + NAD+ <=> 2-Hydroxy-3-oxosuccinate + NADH + H+ (R02545, EC 1.1.1.93). Catalysed by tartrate dehydrogenase/decarboxylase / D-malate dehydrogenase: CBP36_08590, CBP36_10840.
- (R,R)-Tartaric acid <=> 2-Hydroxy-3-oxosuccinate. (R,R)-Tartaric acid + NAD+ <=> 2-Hydroxy-3-oxosuccinate + NADH + H+ (R06180, EC 1.1.1.93). Catalysed by tartrate dehydrogenase/decarboxylase / D-malate dehydrogenase: CBP36_08590, CBP36_10840.

## Compounds on the reference map, across all species
Oxygen; CO2; Ammonia; Pyruvate; Acetyl-CoA; L-Glutamate; 2-Oxoglutarate; Hydrogen peroxide; Acetate; Oxaloacetate; Glycine; Succinate; Glyoxylate; Formate; L-Glutamine; L-Serine; Succinyl-CoA; Propanoyl-CoA; Glycerone phosphate; Butanoyl-CoA; (S)-Malate; Citrate; Glycolate; Hydroxypyruvate; 3-Phospho-D-glycerate; Oxalate; D-Glycerate; Glycolaldehyde; Isocitrate; Oxalyl-CoA; Acetoacetyl-CoA; cis-Aconitate; meso-Tartaric acid; 2-Phospho-D-glycerate; (S)-Methylmalonyl-CoA; Formyl-CoA; Crotonoyl-CoA; Pentanoyl-CoA; (R,R)-Tartaric acid; Dihydroxyfumarate; 2-Phosphoglycolate; 4-Hydroxy-2-oxoglutarate; 2-Hydroxy-3-oxopropanoate; D-Ribulose 1,5-bisphosphate; (R)-Methylmalonyl-CoA; Ethylene glycol; Mesaconate; 3-Ethylmalate; 3-Oxalomalate; 3-Propylmalate; Formyl phosphate; 2-Hydroxy-3-oxoadipate; 2-Hydroxy-3-oxosuccinate; trans-2,3-Epoxysuccinate; (R)-3-Hydroxybutanoyl-CoA; L-threo-3-Methylaspartate; L-Malyl-CoA; L-erythro-3-Methylmalyl-CoA; 2-Methylfumaryl-CoA; N-Formylderivatives; (2S)-Ethylmalonyl-CoA; (2S)-Methylsuccinyl-CoA; (2R)-Ethylmalonyl-CoA; D-Ribulose 1-phosphate

## Modules complete in this genome
- Glyoxylate cycle (M00012)
- Glycine cleavage system (M00621)

## Related pathways
- Glycolysis / Gluconeogenesis; Citrate cycle (TCA cycle); Pentose phosphate pathway; Ascorbate and aldarate metabolism; Fatty acid degradation; Purine metabolism; Alanine, aspartate and glutamate metabolism; Glycine, serine and threonine metabolism; Pyruvate metabolism; Carbon fixation by Calvin cycle; Vitamin B6 metabolism; Nitrogen metabolism
